De Novo Triacylglycerol Biosynthesis TG(14:0/20:4(8Z,11Z,14Z,17Z)/18:3(6Z,9Z,12Z)) (PW133849)

Organism: Mus musculus
Category: Metabolic
Propagated by homology from PW017706

Description:
A triglyceride (TG, triacylglycerol, TAG, or triacylglyceride) is an ester derived from glycerol and three fatty acids. Triglycerides are the main constituents of body fat in humans and other animals, as well as vegetable fat. They are also present in the blood to enable the bidirectional transference of adipose fat and blood glucose from the liver, and are a major component of human skin oils. (Wikipedia) De novo biosynthesis of triglycerides is also known as the phosphatidic acid pathway, and it is mainly associated with the liver and adipose tissue. All membrane-localized enzymes are coloured dark green in the image. First, dihydroxyacetone phosphate (or glycerone phosphate) from glycolysis is used by the cytosolic enzyme glycerol-3-phosphate dehydrogenase [NAD(+)] to synthesize sn-glycerol 3-phosphate. Second, the mitochondrial outer membrane enzyme glycerol-3-phosphate acyltransferase esterifies an acyl-group to the sn-1 position of sn-glycerol 3-phosphate to form 1-acyl-sn-glycerol 3-phosphate (lysophosphatidic acid or LPA). The next three steps are localized to the endoplasmic reticulum membrane. The enzyme 1-acyl-sn-glycerol-3-phosphate acyltransferase converts LPA into phosphatidic acid (1,2-diacyl-sn-glycerol 3-phosphate) by esterifying an acyl-group to the sn-2 position of the glycerol backbone. Next, magnesium-dependent phosphatidate phosphatase catalyzes the conversion of phosphatidic acid into diacylglycerol. Last, the enzyme diacylglycerol O-acyltransferase synthesizes triacylglycerol from diacylglycerol and a fatty acyl-CoA.

Proteins:
Glycerol-3-phosphate dehydrogenase [NAD(+)], cytoplasmic (Gpd1, P13707)

Metabolites:
Coenzyme A; DG(14:0/20:4(8Z,11Z,14Z,17Z)/0:0); Dihydroxyacetone phosphate; Eicosatetraenoyl-CoA; Glycerol 3-phosphate; Hydrogen Ion; LysoPA(14:0/0:0); NAD; NADH; PA(14:0/20:4(8Z,11Z,14Z,17Z)); Phosphate; Tetradecanoyl-CoA ; TG(14:0/20:4(8Z,11Z,14Z,17Z)/18:3(6Z,9Z,12Z)); Water; γ-Linolenoyl-CoA

Reactions among these elements:
1. Dihydroxyacetone phosphate + NADH => Glycerol 3-phosphate + NAD; enzyme: Glycerol-3-phosphate dehydrogenase [NAD(+)], cytoplasmic (Gpd1)
2. Tetradecanoyl-CoA  + Glycerol 3-phosphate => Coenzyme A + LysoPA(14:0/0:0); enzyme: Glycerol-3-phosphate acyltransferase (Gpam), glycerol-3-phosphate acyltransferase
3. LysoPA(14:0/0:0) + Eicosatetraenoyl-CoA => Coenzyme A + PA(14:0/20:4(8Z,11Z,14Z,17Z)); enzyme: 1-Acyl-sn-glycerol-3-phosphate acyltransferase (Agpat2)
4. PA(14:0/20:4(8Z,11Z,14Z,17Z)) + Water => DG(14:0/20:4(8Z,11Z,14Z,17Z)/0:0) + Phosphate; enzyme: Phosphatidate phosphatase (Lpin1)
5. DG(14:0/20:4(8Z,11Z,14Z,17Z)/0:0) + γ-Linolenoyl-CoA => TG(14:0/20:4(8Z,11Z,14Z,17Z)/18:3(6Z,9Z,12Z)) + Coenzyme A; enzyme: Diacylglycerol O-acyltransferase